One subsystem of MGYG000316505.gff (ParkinsonLab/ChickenGIT_modeling), a genome-scale metabolic model of an organism or community that the file does not name: 20 reactions and 8 genes.

reaction | equation | compartment | EC | gene rule | PMID
ATP:acetate phosphotransferase | ATP + Acetate ⇌ ADP + Acetylphosphate | cytosol | 2.7.2.1 | MGYG000316505_15_12869_11688 | -
2-phospho-D-glycerate hydro-lyase (phosphoenolpyruvate-forming) | 2-Phospho-D-glycerate ⇌ H2O + Phosphoenolpyruvate | cytosol | 4.2.1.11 | MGYG000316505_13_4243_5502 | -
ATP:pyruvate 2-O-phosphotransferase | H+ + ADP + Phosphoenolpyruvate → ATP + Pyruvate | cytosol | 2.7.1.40 | MGYG000316505_17_28146_26782 | -
(S)-Lactate:NAD+ oxidoreductase | NAD + L-Lactate ⇌ H+ + Pyruvate + NADH | cytosol | 1.1.1.27 | MGYG000316505_6_39367_38459 | -
GTP:pyruvate 2-O-phosphotransferase | H+ + Phosphoenolpyruvate + GDP → Pyruvate + GTP | cytosol | 2.7.1.40 | MGYG000316505_17_28146_26782 | -
CTP:pyruvate 2-O-phosphotransferase | H+ + Phosphoenolpyruvate + CDP → Pyruvate + CTP | cytosol | 2.7.1.40 | MGYG000316505_17_28146_26782 | -
UTP:pyruvate 2-O-phosphotransferase | H+ + UDP + Phosphoenolpyruvate → Pyruvate + UTP | cytosol | 2.7.1.40 | MGYG000316505_17_28146_26782 | -
ITP:pyruvate 2-O-phosphotransferase | H+ + Phosphoenolpyruvate + IDP → Pyruvate + ITP | cytosol | 2.7.1.40 | MGYG000316505_17_28146_26782 | -
dATP:pyruvate 2-O-phosphotransferase | H+ + Phosphoenolpyruvate + dADP → Pyruvate + dATP | cytosol | 2.7.1.40 | MGYG000316505_17_28146_26782 | -
dGTP:pyruvate 2-O-phosphotransferase | H+ + Phosphoenolpyruvate + dGDP → Pyruvate + dGTP | cytosol | 2.7.1.40 | MGYG000316505_17_28146_26782 | -
NTP:pyruvate O2-phosphotransferase | H+ + Phosphoenolpyruvate + NDP → Pyruvate + NTP | cytosol | 2.7.1.40 | MGYG000316505_17_28146_26782 | -
D-glucose-6-phosphate aldose-ketose-isomerase | D-glucose-6-phosphate ⇌ D-fructose-6-phosphate | cytosol | 5.3.1.9 | MGYG000316505_4_1428_2759 | -
beta-D-Glucose 6-phosphate ketol-isomerase | beta-D-Glucose 6-phosphate ⇌ D-fructose-6-phosphate | cytosol | 5.3.1.9 | MGYG000316505_4_1428_2759 | -
D-Glyceraldehyde-3-phosphate:NAD+ oxidoreductase(phosphorylating) | Phosphate + NAD + Glyceraldehyde3-phosphate ⇌ H+ + NADH + 1,3-Bisphospho-D-glycerate | cytosol | 1.2.1.12 | MGYG000316505_24_25104_24112 | -
ATP:3-phospho-D-glycerate 1-phosphotransferase | ATP + 3-Phosphoglycerate ⇌ ADP + 1,3-Bisphospho-D-glycerate | cytosol | 2.7.2.3 | MGYG000316505_24_23982_22801 | -
2-Phospho-D-glycerate 2,3-phosphomutase | 2-Phospho-D-glycerate ⇌ 3-Phosphoglycerate | cytosol | 5.4.2.12 | MGYG000316505_24_21898_20390 | -
alpha-D-Glucose 6-phosphate ketol-isomerase | D-glucose-6-phosphate ⇌ beta-D-Glucose 6-phosphate | cytosol | 5.3.1.9 | MGYG000316505_4_1428_2759 | -
3-Mercaptolactate:NAD+ oxidoreductase | NAD + 3-Mercaptolactate ⇌ H+ + NADH + Mercaptopyruvate | cytosol | 1.1.1.27 | MGYG000316505_6_39367_38459 | -
3-Phospho-D-erythronate hydro-lyase | 3-Phospho-D-erythronate ⇌ H2O + Phosphoenol-4-deoxy-3-tetrulosonate | cytosol | 4.2.1.11 | MGYG000316505_13_4243_5502 | -
alpha-D-Glucose 6-phosphate ketol-isomerase | 6-O-phosphonato-alpha-D-glucopyranose ⇌ 6-O-phosphonato-beta-D-fructofuranose | cytosol | 5.3.1.9 | MGYG000316505_4_1428_2759 | -

Subsystem: BIFIDOSHUNT2